One subsystem of NT5022 (franciscozorrilla/melanie_screen_GEMs), a genome-scale metabolic model of an organism or community that the file does not name: 9 reactions and 8 genes.
The model file names no subsystems; reactions are grouped by the subsystem or pathway that their identifiers have in BiGG, VMH, KEGG or MetaCyc, so a group may be only a fragment of its pathway.

reaction | equation | compartment | EC | gene rule | PMID
Acetaldehyde dehydrogenase (acetylating) | Acetaldehyde + Coenzyme A + Nicotinamide adenine dinucleotide <-> Acetyl-CoA + H+ + Nicotinamide adenine dinucleotide - reduced | cytosol | 1.2.1.10 | NZ_CP028341_1_333 | -
Phosphotransacetylase | Acetyl-CoA + Phosphate <-> Acetyl phosphate + Coenzyme A | cytosol | 2.3.1.8 | NZ_CP028341_1_782 | -
Acetate kinase | Acetate + ATP <-> Acetyl phosphate + ADP | cytosol | 2.7.2.15 | NZ_CP028341_1_539 or NZ_CP028341_1_783 | -
Succinyl-CoA:acetate CoA transferase | Acetate + Succinyl-CoA <-> Acetyl-CoA + Succinate | cytosol | 2.8.3.18 | - | -
Aldose reductase (acetol) | Acetol + H+ + Nicotinamide adenine dinucleotide phosphate - reduced -> (S)-Propane-1,2-diol + Nicotinamide adenine dinucleotide phosphate | cytosol | - | - | -
Lactate racemase | L-Lactate <-> D-Lactate | cytosol | 5.1.2.1 | - | -
Sodium transport out via ABC system | ATP [cytosol] + H2O [cytosol] + Sodium [cytosol] -> ADP [cytosol] + H+ [cytosol] + Phosphate [cytosol] + Sodium [extracellular space] | several | 3.6.3.15, 3.6.3.7 | NZ_CP028341_1_1269 | -
Pyruvate formate lyase | Coenzyme A + Pyruvate -> Acetyl-CoA + Formate | cytosol | 2.3.1.54 | NZ_CP028341_1_1170 or NZ_CP028341_1_1171 or (NZ_CP028341_1_1170 and NZ_CP028341_1_1171) | -
Pyruvate flavodoxin oxidoreductase | Coenzyme A + H+ + Pyruvate + Flavodoxin (oxidized) - obsolete -> Acetyl-CoA + CO2 + Flavodoxin (reduced) - obsolete | cytosol | 1.2.7.-, 1.2.7.1 | NZ_CP028341_1_1588 | -

Subsystem: Pyruvate metabolism